One subsystem of Shewanella_oneidensis_MR-1_SEED_model (yw595/SEED), a genome-scale metabolic model of Shewanella oneidensis: 5 reactions and 5 genes.
The model file names no subsystems; reactions are grouped by the subsystem or pathway that their identifiers have in BiGG, VMH, KEGG or MetaCyc, so a group may be only a fragment of its pathway.

1. Acetyl-CoA:carbon-dioxide ligase (ADP-forming), EC 6.4.1.2
   ATP + Acetyl-CoA + H2CO3 → ADP + Phosphate + H+ + Malonyl-CoA  (cytosol)
   Genes: peg.466andpeg.759

2. malonyl-ACP:[acyl-carrier-protein] transferase, EC 2.3.1.39
   Malonyl-CoA + ACP ⇌ CoA + Malonyl-acyl-carrierprotein-  (cytosol)
   Genes: peg.2488

3. Acyl-[acyl-carrier-protein]:malonyl-[acyl-carrier-protein], EC 2.3.1.41
   H+ + Malonyl-acyl-carrierprotein- + Acetyl-ACP → CO2 + Acetoacetyl-ACP + ACP  (cytosol)
   Genes: peg.2485orpeg.2765

4. acetyl-CoA:[acyl-carrier-protein] S-acetyltransferase, EC 2.3.1.180
   Acetyl-CoA + ACP ⇌ CoA + Acetyl-ACP  (cytosol)
   Genes: peg.2489orpeg.1563orpeg.2597orpeg.2556

5. beta-ketoacyl-ACP synthase (2), EC 2.3.1.180
   Acetyl-CoA + H+ + Malonyl-acyl-carrierprotein- → CoA + CO2 + Acetoacetyl-ACP  (cytosol)
   Genes: peg.2489orpeg.2597orpeg.1563orpeg.2556

Subsystem: Fatty acid biosynthesis